Inositol phosphate metabolism in Blautia nov ERR2221269
Subsystem of AGORA2 Blautia nov ERR2221269, a genome-scale metabolic model of Blautia nov ERR2221269, version 2.01. It holds 3 reactions and 1 gene.

reaction | equation | compartment | EC | gene rule | PMID
MI1PP: Myo-Inositol 1-Phosphatase | H2O + 1D-myo-inositol 1-phosphate(2-) => myo-inositol + phosphate | cytosol | 3.1.3.25 | ERR2221269.contigs.RAST.CDS.818 | -
MI3PP: Myo-Inositol 3-Phosphatase | H2O + 1D-myo-inositol 3-phosphate(2-) => myo-inositol + phosphate | cytosol | 3.1.3.25 | ERR2221269.contigs.RAST.CDS.818 | -
MI4PP: Myo-Inositol 4-Phosphatase | H2O + 1D-myo-inositol 4-phosphate(2-) => myo-inositol + phosphate | cytosol | 3.1.3.25 | ERR2221269.contigs.RAST.CDS.818 | -